# Metabolic pathways - Flavobacterium indicum (part 3 of 5)
KEGG pathway fin01100
Organism: Flavobacterium indicum (Prokaryotes > Bacteria > Bacteroidota > Flavobacterium)
The steps and any description are KEGG's general ones. This genome's genes are matched to them by orthology.

[Menaquinone biosynthesis, chorismate (+ polyprenyl-PP) => menaquinol (module M00116, partly present)]
(7) 1,4-Dihydroxy-2-naphthoyl-CoA <=> 1,4-Dihydroxy-2-naphthoate. 1,4-Dihydroxy-2-naphthoyl-CoA + H2O <=> 1,4-Dihydroxy-2-naphthoate + CoA (R07262, EC 3.1.2.28). Catalysed by 1,4-dihydroxy-2-naphthoyl-CoA hydrolase: KQS_09885.
(8) 1,4-Dihydroxy-2-naphthoate + all-trans-Polyprenyl diphosphate <=> Demethylmenaquinol. all-trans-Polyprenyl diphosphate + 1,4-Dihydroxy-2-naphthoate <=> Demethylmenaquinol + Diphosphate + CO2 (R10757, EC 2.5.1.74). Catalysed by 1,4-dihydroxy-2-naphthoate polyprenyltransferase: menA (KQS_06290).
(9) Demethylmenaquinol <=> Menaquinol. Demethylmenaquinol + S-Adenosyl-L-methionine <=> Menaquinol + S-Adenosyl-L-homocysteine (R09736, EC 2.1.1.163). Catalysed by demethylmenaquinone methyltransferase / 2-methoxy-6-polyprenyl-1,4-benzoquinol methylase: ubiE (KQS_02375).

[Cobalamin biosynthesis, cobyrinate a,c-diamide => cobalamin (module M00122, partly present)]
(1) Cob(II)yrinate a,c diamide <=> Adenosyl cobyrinate a,c diamide. 2 ATP + 2 Cob(II)yrinate a,c diamide + [Reduced NADPH---hemoprotein reductase] <=> 2 Triphosphate + 2 Adenosyl cobyrinate a,c diamide + [Oxidized NADPH---hemoprotein reductase] (R12184, EC 2.5.1.17). Catalysed by cob(I)alamin adenosyltransferase: KQS_06450.
(2) Adenosyl cobyrinate a,c diamide <=> Adenosyl cobyrinate hexaamide. Reaction R05225. No gene is listed for this step.
(3) Adenosyl cobyrinate hexaamide <=> Adenosyl cobinamide. Reaction R07302. No gene is listed for this step.
(4) Adenosyl cobinamide <=> Adenosyl cobinamide phosphate. Adenosyl cobinamide + ATP <=> Adenosyl cobinamide phosphate + ADP (R05221, EC 2.7.1.156). Catalysed by adenosylcobinamide kinase / adenosylcobinamide-phosphate guanylyltransferase: cobU (KQS_04595). Alternatively: Adenosyl cobinamide + GTP <=> Adenosyl cobinamide phosphate + GDP (R06558, EC 2.7.1.156). Catalysed by adenosylcobinamide kinase / adenosylcobinamide-phosphate guanylyltransferase: cobU.
(5) Adenosyl cobinamide phosphate <=> Adenosine-GDP-cobinamide. Adenosyl cobinamide phosphate + GTP <=> Adenosine-GDP-cobinamide + Diphosphate (R05222, EC 2.7.7.62). Catalysed by adenosylcobinamide kinase / adenosylcobinamide-phosphate guanylyltransferase: cobU.
(6) New starting compound: Dimethylbenzimidazole <=> N1-(5-Phospho-alpha-D-ribosyl)-5,6-dimethylbenzimidazole. Nicotinate D-ribonucleotide + Dimethylbenzimidazole <=> Nicotinate + N1-(5-Phospho-alpha-D-ribosyl)-5,6-dimethylbenzimidazole + H+ (R04148, EC 2.4.2.21). Catalysed by nicotinate-nucleotide--dimethylbenzimidazole phosphoribosyltransferase: bluB_cobT (KQS_04605).
(7) N1-(5-Phospho-alpha-D-ribosyl)-5,6-dimethylbenzimidazole <=> alpha-Ribazole. N1-(5-Phospho-alpha-D-ribosyl)-5,6-dimethylbenzimidazole + H2O <=> alpha-Ribazole + Orthophosphate (R04594, EC 3.1.3.73). Catalysed by alpha-ribazole phosphatase: gpmA (KQS_04620).
(8) Adenosine-GDP-cobinamide + alpha-Ribazole <=> Cobamide coenzyme. Cobamide coenzyme + GMP <=> Adenosine-GDP-cobinamide + alpha-Ribazole (R05223, EC 2.7.8.26). Catalysed by adenosylcobinamide-GDP ribazoletransferase: cobS (KQS_04615).

[NAD biosynthesis, tryptophan => quinolinate => NAD (module M00912, partly present)]
(1) L-Tryptophan <=> L-Formylkynurenine. L-Tryptophan + Oxygen <=> L-Formylkynurenine (R00678, EC 1.13.11.11). Catalysed by tryptophan 2,3-dioxygenase: KQS_13625.
(2) L-Formylkynurenine <=> L-Kynurenine. Reaction R01959. No gene is listed for this step.
(3) L-Kynurenine <=> 3-Hydroxy-L-kynurenine. L-Kynurenine + Oxygen + NADPH + H+ <=> 3-Hydroxy-L-kynurenine + NADP+ + H2O (R01960, EC 1.14.13.9). Catalysed by kynurenine 3-monooxygenase: kmo (KQS_02985).
(4) 3-Hydroxy-L-kynurenine <=> 3-Hydroxyanthranilate. 3-Hydroxy-L-kynurenine + H2O <=> 3-Hydroxyanthranilate + L-Alanine (R02668, EC 3.7.1.3). Catalysed by kynureninase: kynU (KQS_02970).
(5) 3-Hydroxyanthranilate <=> 2-Amino-3-carboxymuconate semialdehyde. 3-Hydroxyanthranilate + Oxygen <=> 2-Amino-3-carboxymuconate semialdehyde (R02665, EC 1.13.11.6). Catalysed by 3-hydroxyanthranilate 3,4-dioxygenase: haaO (KQS_12965).
(6) 2-Amino-3-carboxymuconate semialdehyde <=> Quinolinate. Quinolinate + H2O <=> 2-Amino-3-carboxymuconate semialdehyde (R04293). Non-enzymatic.
(7) Quinolinate <=> Nicotinate D-ribonucleotide. Nicotinate D-ribonucleotide + Diphosphate + CO2 <=> Quinolinate + 5-Phospho-alpha-D-ribose 1-diphosphate (R03348, EC 2.4.2.19). Catalysed by nicotinate-nucleotide pyrophosphorylase (carboxylating): nadC (KQS_03840).
(8) Nicotinate D-ribonucleotide <=> Deamino-NAD+. ATP + Nicotinate D-ribonucleotide <=> Diphosphate + Deamino-NAD+ (R03005, EC 2.7.7.18). Catalysed by nicotinate-nucleotide adenylyltransferase: nadD (KQS_09490).
(9) Deamino-NAD+ <=> NAD+. ATP + Deamino-NAD+ + Ammonia <=> AMP + Diphosphate + NAD+ (R00189, EC 6.3.1.5). Catalysed by NAD+ synthase: nadE (KQS_11800).

[De novo pyrimidine biosynthesis, glutamine (+ PRPP) => UMP (module M00051, partly present)]
(1) L-Glutamine <=> Carbamoyl phosphate. 2 ATP + L-Glutamine + HCO3- + H2O <=> 2 ADP + Orthophosphate + L-Glutamate + Carbamoyl phosphate (R00575, EC 6.3.5.5). Catalysed by carbamoyl-phosphate synthase large subunit: carB (KQS_04525); carbamoyl-phosphate synthase small subunit: carA (KQS_02950).
(2) Carbamoyl phosphate <=> N-Carbamoyl-L-aspartate. Carbamoyl phosphate + L-Aspartate <=> Orthophosphate + N-Carbamoyl-L-aspartate (R01397, EC 2.1.3.2). Catalysed by aspartate carbamoyltransferase catalytic subunit: pyrB (KQS_07200).
(3) N-Carbamoyl-L-aspartate <=> (S)-Dihydroorotate. (S)-Dihydroorotate + H2O <=> N-Carbamoyl-L-aspartate (R01993, EC 3.5.2.3). Catalysed by dihydroorotase: pyrC2 (KQS_09970), pyrC1 (KQS_13180).
(4) (S)-Dihydroorotate <=> Orotate. (S)-Dihydroorotate + Quinone <=> Orotate + Hydroquinone (R01868, EC 1.3.5.2). Catalysed by dihydroorotate dehydrogenase: pyrD (KQS_03720).
(5) Orotate + 5-Phospho-alpha-D-ribose 1-diphosphate <=> Orotidine 5'-phosphate. Orotidine 5'-phosphate + Diphosphate <=> Orotate + 5-Phospho-alpha-D-ribose 1-diphosphate (R01870, EC 2.4.2.10). Catalysed by orotate phosphoribosyltransferase: pyrE (KQS_06325).
(6) Orotidine 5'-phosphate <=> UMP. Orotidine 5'-phosphate <=> UMP + CO2 (R00965, EC 4.1.1.23). Catalysed by orotidine-5'-phosphate decarboxylase: pyrF (KQS_05460).

[Pimeloyl-ACP biosynthesis, BioC-BioH pathway, malonyl-ACP => pimeloyl-ACP (module M00572, partly present)]
(1) Malonyl-[acyl-carrier protein] <=> Malonyl-[acp] methyl ester. Reaction R09543. No gene is listed for this step.
(2) Malonyl-[acp] methyl ester <=> 3-Ketoglutaryl-[acp] methyl ester. Malonyl-[acp] methyl ester + Malonyl-[acyl-carrier protein] <=> 3-Ketoglutaryl-[acp] methyl ester + CO2 + Acyl-carrier protein (R10115, EC 2.3.1.179, 2.3.1.41). Catalysed by 3-oxoacyl-[acyl-carrier-protein] synthase I: fabB; 3-oxoacyl-[acyl-carrier-protein] synthase II: fabF.
(3) 3-Ketoglutaryl-[acp] methyl ester <=> 3-Hydroxyglutaryl-[acp] methyl ester. 3-Ketoglutaryl-[acp] methyl ester + NADPH + H+ <=> 3-Hydroxyglutaryl-[acp] methyl ester + NADP+ (R10116, EC 1.1.1.100). Catalysed by 3-oxoacyl-[acyl-carrier protein] reductase: KQS_01225, KQS_07010.
(4) 3-Hydroxyglutaryl-[acp] methyl ester <=> Enoylglutaryl-[acp] methyl ester. 3-Hydroxyglutaryl-[acp] methyl ester <=> Enoylglutaryl-[acp] methyl ester + H2O (R10117, EC 4.2.1.59). Catalysed by 3-hydroxyacyl-[acyl-carrier-protein] dehydratase: KQS_01240.
(5) Enoylglutaryl-[acp] methyl ester <=> Glutaryl-[acp] methyl ester. Reaction R10118. No gene is listed for this step.
(6) Glutaryl-[acp] methyl ester <=> 3-Ketopimeloyl-[acp] methyl ester. Glutaryl-[acp] methyl ester + Malonyl-[acyl-carrier protein] <=> 3-Ketopimeloyl-[acp] methyl ester + CO2 + Acyl-carrier protein (R10119, EC 2.3.1.179, 2.3.1.41). Catalysed by 3-oxoacyl-[acyl-carrier-protein] synthase I: fabB; 3-oxoacyl-[acyl-carrier-protein] synthase II: fabF.
(7) 3-Ketopimeloyl-[acp] methyl ester <=> 3-Hydroxypimeloyl-[acp] methyl ester. 3-Ketopimeloyl-[acp] methyl ester + NADPH + H+ <=> 3-Hydroxypimeloyl-[acp] methyl ester + NADP+ (R10120, EC 1.1.1.100). Catalysed by 3-oxoacyl-[acyl-carrier protein] reductase: KQS_01225, KQS_07010.
(8) 3-Hydroxypimeloyl-[acp] methyl ester <=> Enoylpimeloyl-[acp] methyl ester. 3-Hydroxypimeloyl-[acp] methyl ester <=> Enoylpimeloyl-[acp] methyl ester + H2O (R10121, EC 4.2.1.59). Catalysed by 3-hydroxyacyl-[acyl-carrier-protein] dehydratase: KQS_01240.
(9) Enoylpimeloyl-[acp] methyl ester <=> Pimeloyl-[acyl-carrier protein] methyl ester. Reaction R10122. No gene is listed for this step.
(10) Pimeloyl-[acyl-carrier protein] methyl ester <=> Pimeloyl-[acyl-carrier protein]. Reaction R09725. No gene is listed for this step.

[PreQ1 biosynthesis, GTP => 7-Aminomethyl-7-deazaguanine (module M00988, partly present)]
(1) GTP <=> Formamidopyrimidine nucleoside triphosphate. Reaction R00428 (KQS_02520, folE2), as in step 1 of module M00126.
(2) Formamidopyrimidine nucleoside triphosphate <=> 2,5-Diaminopyrimidine nucleoside triphosphate. Reaction R05046 (KQS_02520, folE2), as in step 2 of module M00126.
(3) 2,5-Diaminopyrimidine nucleoside triphosphate <=> 2,5-Diamino-6-(5'-triphosphoryl-3',4'-trihydroxy-2'-oxopentyl)-amino-4-oxopyrimidine. Reaction R05048 (KQS_02520, folE2), as in step 3 of module M00126.
(4) 2,5-Diamino-6-(5'-triphosphoryl-3',4'-trihydroxy-2'-oxopentyl)-amino-4-oxopyrimidine <=> 7,8-Dihydroneopterin 3'-triphosphate. Reaction R04639 (KQS_02520, folE2), as in step 4 of module M00126.
(5) 7,8-Dihydroneopterin 3'-triphosphate <=> 6-Carboxy-5,6,7,8-tetrahydropterin. 7,8-Dihydroneopterin 3'-triphosphate + H2O <=> 6-Carboxy-5,6,7,8-tetrahydropterin + Acetaldehyde + Triphosphate (R09959, EC 4.1.2.50). Catalysed by 6-pyruvoyltetrahydropterin/6-carboxytetrahydropterin synthase: KQS_01450, ygcM (KQS_10545).
(6) 6-Carboxy-5,6,7,8-tetrahydropterin <=> 7-Carboxy-7-carbaguanine. 6-Carboxy-5,6,7,8-tetrahydropterin <=> 7-Carboxy-7-carbaguanine + Ammonia (R10002, EC 4.3.99.3). Catalysed by 7-carboxy-7-deazaguanine synthase: ygcF (KQS_03040).
(7) 7-Carboxy-7-carbaguanine <=> 7-Cyano-7-carbaguanine. Reaction R09978. No gene is listed for this step.
(8) 7-Cyano-7-carbaguanine <=> 7-Aminomethyl-7-carbaguanine. Reaction R07605. No gene is listed for this step.

[Methylcitrate cycle (module M00982, partly present)]
(1) Oxaloacetate + Propanoyl-CoA <=> 2-Methylcitrate. Reaction R00931. No gene is listed for this step.
(2) 2-Methylcitrate <=> 2-Methyl-trans-aconitate. Reaction R11263. No gene is listed for this step.
(3) 2-Methyl-trans-aconitate <=> (Z)-But-2-ene-1,2,3-tricarboxylate. Reaction R11264. No gene is listed for this step.
(4) (Z)-But-2-ene-1,2,3-tricarboxylate <=> (2S,3R)-3-Hydroxybutane-1,2,3-tricarboxylate. (2S,3R)-3-Hydroxybutane-1,2,3-tricarboxylate <=> (Z)-But-2-ene-1,2,3-tricarboxylate + H2O (R04425, EC 4.2.1.99). Catalysed by aconitate hydratase 2 / 2-methylisocitrate dehydratase: KQS_10250; aconitate hydratase A / 2-methylisocitrate dehydratase: acnA.
(5) (2S,3R)-3-Hydroxybutane-1,2,3-tricarboxylate <=> Succinate. (2S,3R)-3-Hydroxybutane-1,2,3-tricarboxylate <=> Pyruvate + Succinate (R00409, EC 4.1.3.30). Catalysed by isocitrate/methylisocitrate lyase: aceA.
(6) Succinate <=> Fumarate. Reaction R02164 (sdhA, sdhB, sdhC), as in step 8 of module M00009.
(7) Fumarate <=> (S)-Malate. Reaction R01082 (fumA), as in step 9 of module M00009.
(8) (S)-Malate <=> Oxaloacetate. Reaction R00342 (mdh), as in step 10 of module M00009. Alternatively: Reaction R00361 (mqo), as in step 10 of module M00009.

[Shikimate pathway, phosphoenolpyruvate + erythrose-4P => chorismate (module M00022, partly present)]
(1) Phosphoenolpyruvate + D-Erythrose 4-phosphate <=> 2-Dehydro-3-deoxy-D-arabino-heptonate 7-phosphate. Reaction R01826. No gene is listed for this step.
(2) 2-Dehydro-3-deoxy-D-arabino-heptonate 7-phosphate <=> 3-Dehydroquinate. 2-Dehydro-3-deoxy-D-arabino-heptonate 7-phosphate <=> 3-Dehydroquinate + Orthophosphate (R03083, EC 4.2.3.4). Catalysed by 3-dehydroquinate synthase: aroB (KQS_06780).
(3) 3-Dehydroquinate <=> 3-Dehydroshikimate. 3-Dehydroquinate <=> 3-Dehydroshikimate + H2O (R03084, EC 4.2.1.10). Catalysed by 3-dehydroquinate dehydratase II: aroQ (KQS_10880).
(4) 3-Dehydroshikimate <=> Shikimate. Reaction R02413. No gene is listed for this step.
(5) Shikimate <=> Shikimate 3-phosphate. ATP + Shikimate <=> ADP + Shikimate 3-phosphate (R02412, EC 2.7.1.71). Catalysed by shikimate kinase: aroK (KQS_04675).
(6) Shikimate 3-phosphate <=> 5-O-(1-Carboxyvinyl)-3-phosphoshikimate. Phosphoenolpyruvate + Shikimate 3-phosphate <=> Orthophosphate + 5-O-(1-Carboxyvinyl)-3-phosphoshikimate (R03460, EC 2.5.1.19). Catalysed by 3-phosphoshikimate 1-carboxyvinyltransferase: aroA (KQS_02570).
(7) 5-O-(1-Carboxyvinyl)-3-phosphoshikimate <=> Chorismate. 5-O-(1-Carboxyvinyl)-3-phosphoshikimate <=> Chorismate + Orthophosphate (R01714, EC 4.2.3.5). Catalysed by chorismate synthase: aroC (KQS_07090).

[Methionine biosynthesis, aspartate => homoserine => methionine (module M00017, partly present)]
(1) L-Aspartate <=> 4-Phospho-L-aspartate. Reaction R00480 (lysC, thrA), as in step 1 of module M00016.
(2) 4-Phospho-L-aspartate <=> L-Aspartate 4-semialdehyde. Reaction R02291 (asd), as in step 2 of module M00016.
(3) L-Aspartate 4-semialdehyde <=> L-Homoserine. L-Homoserine + NAD+ <=> L-Aspartate 4-semialdehyde + NADH + H+ (R01773, EC 1.1.1.3). Catalysed by bifunctional aspartokinase / homoserine dehydrogenase 1: thrA. Alternatively: L-Homoserine + NADP+ <=> L-Aspartate 4-semialdehyde + NADPH + H+ (R01775, EC 1.1.1.3). Catalysed by bifunctional aspartokinase / homoserine dehydrogenase 1: thrA.
(4) L-Homoserine <=> O-Succinyl-L-homoserine. Reaction R01777. No gene is listed for this step.
(5) O-Succinyl-L-homoserine <=> L-Cystathionine. Reaction R03260. No gene is listed for this step.
(6) From the product of step 3: L-Homoserine <=> O-Phospho-L-homoserine. Reaction R01771. No gene is listed for this step.
(7) O-Phospho-L-homoserine <=> L-Cystathionine. Reaction R13363. No gene is listed for this step.
(8) L-Cystathionine <=> L-Homocysteine. Reaction R01286. No gene is listed for this step.
(9) L-Homocysteine <=> L-Methionine. 5-Methyltetrahydrofolate + L-Homocysteine <=> Tetrahydrofolate + L-Methionine (R00946, EC 2.1.1.13). Catalysed by 5-methyltetrahydrofolate--homocysteine methyltransferase: KQS_02445, KQS_02455.

[Pyrimidine deoxyribonucleotide biosynthesis, UDP => dTTP (module M00938, partly present)]
(1) UDP <=> dUDP. Reaction R02018 (nrdA, nrdB), as in step 7 of module M00053.
(2) dUDP <=> dUTP. Reaction R02331 (ndk), as in step 8 of module M00053.
(3) dUTP <=> dUMP. dUTP + H2O <=> dUMP + Diphosphate (R02100, EC 3.6.1.23). Catalysed by dUTP diphosphatase: dut (KQS_12735).
(4) dUMP <=> dTMP. dUMP + 5,10-Methylenetetrahydrofolate <=> Dihydrofolate + dTMP (R02101, EC 2.1.1.45). Catalysed by thymidylate synthase: thyA (KQS_02360).
(5) dTMP <=> dTDP. Reaction R02094. No gene is listed for this step.
(6) dTDP <=> dTTP. ATP + dTDP <=> ADP + dTTP (R02093, EC 2.7.4.6). Catalysed by nucleoside-diphosphate kinase: ndk.

[Tyrosine degradation, tyrosine => homogentisate (module M00044, partly present)]
(1) L-Tyrosine <=> 3-(4-Hydroxyphenyl)pyruvate. L-Tyrosine + 2-Oxoglutarate <=> 3-(4-Hydroxyphenyl)pyruvate + L-Glutamate (R00734, EC 2.6.1.1, 2.6.1.9). Catalysed by aspartate aminotransferase: aspC2 (KQS_08725), aspC1 (KQS_11880); histidinol-phosphate aminotransferase: hisC.
(2) 3-(4-Hydroxyphenyl)pyruvate <=> Homogentisate. 3-(4-Hydroxyphenyl)pyruvate + Oxygen <=> Homogentisate + CO2 (R02521, EC 1.13.11.27). Catalysed by 4-hydroxyphenylpyruvate dioxygenase: hppD (KQS_13615).
(3) Homogentisate <=> 4-Maleylacetoacetate. Homogentisate + Oxygen <=> 4-Maleylacetoacetate (R02519, EC 1.13.11.5). Catalysed by homogentisate 1,2-dioxygenase: hmgA (KQS_13610).
(4) 4-Maleylacetoacetate <=> 4-Fumarylacetoacetate. Reaction R03181. No gene is listed for this step.
(5) 4-Fumarylacetoacetate <=> Acetoacetate + Fumarate. Acetoacetate + Fumarate <=> 4-Fumarylacetoacetate + H2O (R01364, EC 3.7.1.2). Catalysed by fumarylacetoacetase: fahA (KQS_05675).

[Pantothenate biosynthesis, valine/L-aspartate => pantothenate (module M00119, partly present)]
(1) L-Valine <=> 3-Methyl-2-oxobutanoic acid. Reaction R01214 (ilvE, KQS_06180), as in step 5 of module M00019.
(2) 3-Methyl-2-oxobutanoic acid <=> 2-Dehydropantoate. 5,10-Methylenetetrahydrofolate + 3-Methyl-2-oxobutanoic acid + H2O <=> Tetrahydrofolate + 2-Dehydropantoate (R01226, EC 2.1.2.11). Catalysed by 3-methyl-2-oxobutanoate hydroxymethyltransferase: panB1 (KQS_08610).
(3) 2-Dehydropantoate <=> (R)-Pantoate. Reaction R02472. No gene is listed for this step.
(4) New starting compound: L-Aspartate <=> beta-Alanine. L-Aspartate <=> beta-Alanine + CO2 (R00489, EC 4.1.1.11). Catalysed by aspartate 1-decarboxylase: panD (KQS_12595); tyrosine decarboxylase / aspartate 1-decarboxylase: KQS_13585.
(5) (R)-Pantoate + beta-Alanine <=> Pantothenate. ATP + (R)-Pantoate + beta-Alanine <=> AMP + Diphosphate + Pantothenate (R02473, EC 6.3.2.1). Catalysed by pantoate--beta-alanine ligase: panC (KQS_12590).

[C5 isoprenoid biosynthesis, mevalonate pathway (module M00095, partly present)]
(1) Acetyl-CoA <=> Acetoacetyl-CoA. 2 Acetyl-CoA <=> CoA + Acetoacetyl-CoA (R00238, EC 2.3.1.16, 2.3.1.9). Catalysed by acetyl-CoA C-acetyltransferase: KQS_06200; acetyl-CoA acyltransferase: KQS_04015.
(2) Acetoacetyl-CoA + Acetyl-CoA <=> (S)-3-Hydroxy-3-methylglutaryl-CoA. Reaction R01978. No gene is listed for this step.
(3) (S)-3-Hydroxy-3-methylglutaryl-CoA <=> (R)-Mevalonate. Reaction R02082. No gene is listed for this step.
(4) (R)-Mevalonate <=> (R)-5-Phosphomevalonate. ATP + (R)-Mevalonate <=> ADP + (R)-5-Phosphomevalonate (R02245, EC 2.7.1.36). Catalysed by mevalonate kinase: mvaK (KQS_12345).
(5) (R)-5-Phosphomevalonate <=> (R)-5-Diphosphomevalonate. Reaction R03245. No gene is listed for this step.
(6) (R)-5-Diphosphomevalonate <=> Isopentenyl diphosphate. ATP + (R)-5-Diphosphomevalonate <=> ADP + Orthophosphate + Isopentenyl diphosphate + CO2 (R01121, EC 4.1.1.33). Catalysed by diphosphomevalonate decarboxylase: mvaD (KQS_12355).
(7) Isopentenyl diphosphate <=> Dimethylallyl diphosphate (R01123, EC 5.3.3.2). Catalysed by isopentenyl-diphosphate Delta-isomerase: idi (KQS_10550).

[UDP-MurNAc biosynthesis, Fru-6P => UDP-MurNAc (module M00995, partly present)]
(1) D-Fructose 6-phosphate <=> D-Glucosamine 6-phosphate. L-Glutamine + D-Fructose 6-phosphate <=> L-Glutamate + D-Glucosamine 6-phosphate (R00768, EC 2.6.1.16). Catalysed by glutamine---fructose-6-phosphate transaminase (isomerizing): glmS (KQS_12575).
(2) D-Glucosamine 6-phosphate <=> alpha-D-Glucosamine 1-phosphate. Reaction R02060. No gene is listed for this step.
(3) alpha-D-Glucosamine 1-phosphate <=> N-Acetyl-alpha-D-glucosamine 1-phosphate. Reaction R05332. No gene is listed for this step.
(4) N-Acetyl-alpha-D-glucosamine 1-phosphate <=> UDP-N-acetyl-alpha-D-glucosamine. Reaction R00416. No gene is listed for this step.
(5) UDP-N-acetyl-alpha-D-glucosamine <=> UDP-N-acetyl-3-(1-carboxyvinyl)-D-glucosamine. Phosphoenolpyruvate + UDP-N-acetyl-alpha-D-glucosamine <=> UDP-N-acetyl-3-(1-carboxyvinyl)-D-glucosamine + Orthophosphate (R00660, EC 2.5.1.7). Catalysed by UDP-N-acetylglucosamine 1-carboxyvinyltransferase: murA (KQS_07465).
(6) UDP-N-acetyl-3-(1-carboxyvinyl)-D-glucosamine <=> UDP-N-acetylmuramate. UDP-N-acetylmuramate + NAD+ <=> UDP-N-acetyl-3-(1-carboxyvinyl)-D-glucosamine + NADH + H+ (R03191, EC 1.3.1.98). Catalysed by UDP-N-acetylmuramate dehydrogenase: murB (KQS_10625). Alternatively: UDP-N-acetylmuramate + NADP+ <=> UDP-N-acetyl-3-(1-carboxyvinyl)-D-glucosamine + NADPH + H+ (R03192, EC 1.3.1.98). Catalysed by UDP-N-acetylmuramate dehydrogenase: murB.

[Phenylalanine biosynthesis, chorismate => phenylpyruvate => phenylalanine (module M00024, partly present)]
(1) Chorismate <=> Prephenate (R01715, EC 5.4.99.5). Catalysed by chorismate mutase: KQS_02530.
(2) Prephenate <=> Phenylpyruvate. Prephenate <=> Phenylpyruvate + H2O + CO2 (R01373, EC 4.2.1.51). Catalysed by prephenate dehydratase: pheA (KQS_02525).
(3) Phenylpyruvate <=> L-Phenylalanine. L-Phenylalanine + 2-Oxoglutarate <=> Phenylpyruvate + L-Glutamate (R00694, EC 2.6.1.1, 2.6.1.9). Catalysed by aspartate aminotransferase: aspC2, aspC1; histidinol-phosphate aminotransferase: hisC.

[C1-unit interconversion, prokaryotes (module M00140, partly present)]
(1) Tetrahydrofolate <=> 5,10-Methylenetetrahydrofolate. 5,10-Methylenetetrahydrofolate + Glycine + H2O <=> Tetrahydrofolate + L-Serine (R00945, EC 2.1.2.1). Catalysed by glycine hydroxymethyltransferase: glyA (KQS_05670).
(2) 5,10-Methylenetetrahydrofolate <=> 5,10-Methenyltetrahydrofolate. 5,10-Methylenetetrahydrofolate + NADP+ <=> 5,10-Methenyltetrahydrofolate + NADPH (R01220, EC 1.5.1.5). Catalysed by methylenetetrahydrofolate dehydrogenase (NADP+) / methenyltetrahydrofolate cyclohydrolase: folD (KQS_10295).
(3) 5,10-Methenyltetrahydrofolate <=> 10-Formyltetrahydrofolate. 5,10-Methenyltetrahydrofolate + H2O <=> 10-Formyltetrahydrofolate + H+ (R01655, EC 3.5.4.9). Catalysed by methylenetetrahydrofolate dehydrogenase (NADP+) / methenyltetrahydrofolate cyclohydrolase: folD.
(4) 10-Formyltetrahydrofolate <=> Tetrahydrofolate. Reaction R00943. No gene is listed for this step.

[UDP-L-FucNAc biosynthesis, UDP-GlcNAc => UDP-L-FucNAc (module M00923, partly present)]
(1) UDP-N-acetyl-alpha-D-glucosamine <=> UDP-2-acetamido-2,6-dideoxy-beta-L-arabino-hexos-4-ulose. Reaction R09697. No gene is listed for this step.
(2) UDP-2-acetamido-2,6-dideoxy-beta-L-arabino-hexos-4-ulose <=> UDP-2-acetamido-2,6-dideoxy-beta-L-lyxo-4-hexulose (R12553, EC 1.1.1.367). Catalysed by UDP-2-acetamido-2,6-beta-L-arabino-hexul-4-ose reductase: fnlB (KQS_03315).
(3) UDP-2-acetamido-2,6-dideoxy-beta-L-lyxo-4-hexulose <=> UDP-2-acetamido-2,6-dideoxy-beta-L-talose. UDP-2-acetamido-2,6-dideoxy-beta-L-lyxo-4-hexulose + NADPH + H+ <=> UDP-2-acetamido-2,6-dideoxy-beta-L-talose + NADP+ (R12552, EC 1.1.1.367). Catalysed by UDP-2-acetamido-2,6-beta-L-arabino-hexul-4-ose reductase: fnlB.
(4) UDP-2-acetamido-2,6-dideoxy-beta-L-talose <=> UDP-N-acetyl-beta-L-fucosamine (R10676, EC 5.1.3.28). Catalysed by UDP-N-acetyl-L-fucosamine synthase: fnlC (KQS_03325).

[Guanine ribonucleotide degradation, GMP => Urate (module M00959, partly present)]
(1) GMP <=> Guanosine. GMP + H2O <=> Guanosine + Orthophosphate (R01227, EC 3.1.3.5). Catalysed by 5'-nucleotidase: KQS_09420; 5'/3'-nucleotidase: surE (KQS_02205).
(2) Guanosine <=> Guanine. Guanosine + Orthophosphate <=> Guanine + alpha-D-Ribose 1-phosphate (R02147, EC 2.4.2.1). Catalysed by purine-nucleoside phosphorylase: KQS_08535, deoD (KQS_10665).
(3) Guanine <=> Xanthine. Reaction R01676. No gene is listed for this step.
(4) Xanthine <=> Urate. Reaction R02103 or R02107. No gene is listed for this step.

[Lutein biosynthesis, plants, lycopene => lutein (module M01040, partly present)]
(1) Lycopene <=> delta-Carotene. Reaction R06963. No gene is listed for this step.
(2) delta-Carotene <=> alpha-Carotene (R06962, EC 5.5.1.19). Catalysed by lycopene beta-cyclase: crtY.
(3) alpha-Carotene <=> Zeinoxanthin. alpha-Carotene + 2 Reduced ferredoxin + H+ + Oxygen <=> Zeinoxanthin + 2 Oxidized ferredoxin + H2O (R07530, EC 1.14.15.24). Catalysed by beta-carotene 3-hydroxylase: crtZ.
(4) Zeinoxanthin <=> Lutein. Reaction R07531. No gene is listed for this step.

[CMP-Leg5Ac7Ac biosynthesis, UDP-BacNAc4NAc => CMP-Leg5Ac7Ac (module M01011, partly present)]
(1) UDP-N,N'-diacetylbacillosamine <=> 2,4-Diacetamido-2,4,6-trideoxy-D-mannopyranose. Reaction R10187. No gene is listed for this step.
(2) 2,4-Diacetamido-2,4,6-trideoxy-D-mannopyranose <=> N,N'-Diacetyllegionaminate. 2,4-Diacetamido-2,4,6-trideoxy-D-mannopyranose + Phosphoenolpyruvate + H2O <=> N,N'-Diacetyllegionaminate + Orthophosphate (R10304, EC 2.5.1.101). Catalysed by N,N'-diacetyllegionaminate synthase: KQS_03395.
(3) N,N'-Diacetyllegionaminate <=> CMP-N,N'-diacetyllegionaminate. CTP + N,N'-Diacetyllegionaminate <=> CMP-N,N'-diacetyllegionaminate + Diphosphate (R10182, EC 2.7.7.82). Catalysed by CMP-N,N'-diacetyllegionaminic acid synthase: neuA (KQS_03405).

[Further reactions]
(S)-3-Hydroxyhexadecanoyl-CoA <=> 3-Oxopalmitoyl-CoA. (S)-3-Hydroxyhexadecanoyl-CoA + NAD+ <=> 3-Oxopalmitoyl-CoA + NADH + H+ (R04737, EC 1.1.1.35). Catalysed by 3-hydroxyacyl-CoA dehydrogenase: KQS_04020.
3-Oxopalmitoyl-CoA <=> Tetradecanoyl-CoA + Acetyl-CoA. Tetradecanoyl-CoA + Acetyl-CoA <=> CoA + 3-Oxopalmitoyl-CoA (R03991, EC 2.3.1.16). Catalysed by acetyl-CoA acyltransferase: KQS_04015.
(S)-3-Hydroxytetradecanoyl-CoA <=> 3-Oxotetradecanoyl-CoA. (S)-3-Hydroxytetradecanoyl-CoA + NAD+ <=> 3-Oxotetradecanoyl-CoA + NADH (R04739, EC 1.1.1.35). Catalysed by 3-hydroxyacyl-CoA dehydrogenase: KQS_04020.
3-Oxotetradecanoyl-CoA <=> Lauroyl-CoA + Acetyl-CoA. Lauroyl-CoA + Acetyl-CoA <=> CoA + 3-Oxotetradecanoyl-CoA (R03858, EC 2.3.1.16). Catalysed by acetyl-CoA acyltransferase: KQS_04015.
(S)-3-Hydroxydodecanoyl-CoA <=> 3-Oxododecanoyl-CoA. (S)-3-Hydroxydodecanoyl-CoA + NAD+ <=> 3-Oxododecanoyl-CoA + NADH + H+ (R04741, EC 1.1.1.35). Catalysed by 3-hydroxyacyl-CoA dehydrogenase: KQS_04020.
3-Oxododecanoyl-CoA <=> Decanoyl-CoA + Acetyl-CoA. Decanoyl-CoA + Acetyl-CoA <=> CoA + 3-Oxododecanoyl-CoA (R04742, EC 2.3.1.16). Catalysed by acetyl-CoA acyltransferase: KQS_04015.
(S)-Hydroxydecanoyl-CoA <=> 3-Oxodecanoyl-CoA. (S)-Hydroxydecanoyl-CoA + NAD+ <=> 3-Oxodecanoyl-CoA + NADH + H+ (R04743, EC 1.1.1.35). Catalysed by 3-hydroxyacyl-CoA dehydrogenase: KQS_04020.
3-Oxodecanoyl-CoA <=> Octanoyl-CoA + Acetyl-CoA. Octanoyl-CoA + Acetyl-CoA <=> CoA + 3-Oxodecanoyl-CoA (R03778, EC 2.3.1.16). Catalysed by acetyl-CoA acyltransferase: KQS_04015.
(S)-3-Hydroxyoctanoyl-CoA <=> 3-Oxooctanoyl-CoA. (S)-3-Hydroxyoctanoyl-CoA + NAD+ <=> 3-Oxooctanoyl-CoA + NADH + H+ (R04745, EC 1.1.1.35). Catalysed by 3-hydroxyacyl-CoA dehydrogenase: KQS_04020.
3-Oxooctanoyl-CoA <=> Hexanoyl-CoA + Acetyl-CoA. Hexanoyl-CoA + Acetyl-CoA <=> CoA + 3-Oxooctanoyl-CoA (R04747, EC 2.3.1.16). Catalysed by acetyl-CoA acyltransferase: KQS_04015.
(S)-Hydroxyhexanoyl-CoA <=> 3-Oxohexanoyl-CoA. (S)-Hydroxyhexanoyl-CoA + NAD+ <=> 3-Oxohexanoyl-CoA + NADH + H+ (R04748, EC 1.1.1.35). Catalysed by 3-hydroxyacyl-CoA dehydrogenase: KQS_04020.
3-Oxohexanoyl-CoA <=> Butanoyl-CoA + Acetyl-CoA. Acetyl-CoA + Butanoyl-CoA <=> CoA + 3-Oxohexanoyl-CoA (R01177, EC 2.3.1.16, 2.3.1.9). Catalysed by acetyl-CoA C-acetyltransferase: KQS_06200; acetyl-CoA acyltransferase: KQS_04015.
Crotonoyl-CoA <=> (S)-3-Hydroxybutanoyl-CoA. (S)-3-Hydroxybutanoyl-CoA <=> Crotonoyl-CoA + H2O (R03026, EC 4.2.1.150). Catalysed by short-chain-enoyl-CoA hydratase: crt (KQS_00745).
(S)-3-Hydroxybutanoyl-CoA <=> Acetoacetyl-CoA. (S)-3-Hydroxybutanoyl-CoA + NAD+ <=> Acetoacetyl-CoA + NADH + H+ (R01975, EC 1.1.1.35). Catalysed by 3-hydroxyacyl-CoA dehydrogenase: KQS_04020.
2-Hydroxymuconate <=> gamma-Oxalocrotonate (R03966, EC 5.3.2.6). Catalysed by 4-oxalocrotonate tautomerase: KQS_08335.
2-Hydroxy-5-methyl-cis,cis-muconate <=> 2-Oxo-5-methyl-cis-muconate (R05389, EC 5.3.2.6). Catalysed by 4-oxalocrotonate tautomerase: KQS_08335.
3-Oxo-OPC8-CoA <=> OPC6-CoA. OPC6-CoA + Acetyl-CoA <=> CoA + 3-Oxo-OPC8-CoA (R07891, EC 2.3.1.16). Catalysed by acetyl-CoA acyltransferase: KQS_04015.
3-Oxo-OPC6-CoA <=> OPC4-CoA. OPC4-CoA + Acetyl-CoA <=> CoA + 3-Oxo-OPC6-CoA (R07895, EC 2.3.1.16). Catalysed by acetyl-CoA acyltransferase: KQS_04015.
3-Oxo-OPC4-CoA <=> (+)-7-Isojasmonic acid CoA. (+)-7-Isojasmonic acid CoA + Acetyl-CoA <=> CoA + 3-Oxo-OPC4-CoA (R07899, EC 2.3.1.16). Catalysed by acetyl-CoA acyltransferase: KQS_04015.
(2S)-Ethylmalonyl-CoA <=> (2R)-Ethylmalonyl-CoA (R09979, EC 5.1.99.1). Catalysed by methylmalonyl-CoA/ethylmalonyl-CoA epimerase: KQS_12840.
2-Oxoglutarate <=> L-Glutamate. L-Glutamate + NADP+ + H2O <=> 2-Oxoglutarate + Ammonia + NADPH + H+ (R00248, EC 1.4.1.4). Catalysed by glutamate dehydrogenase (NADP+): gdhA (KQS_13100).
D-Erythrose 4-phosphate + Glycerone phosphate <=> Sedoheptulose 1,7-bisphosphate. Sedoheptulose 1,7-bisphosphate <=> Glycerone phosphate + D-Erythrose 4-phosphate (R01829, EC 4.1.2.13). Catalysed by fructose-bisphosphate aldolase, class II: fbaA.
15-cis-Phytoene <=> all-trans-Phytofluene. 15-cis-Phytoene + Acceptor <=> all-trans-Phytofluene + Reduced acceptor (R09692, EC 1.3.99.28, 1.3.99.29, 1.3.99.31). Catalysed by phytoene desaturase: crtI (KQS_04650).
all-trans-Phytofluene <=> all-trans-zeta-Carotene. all-trans-Phytofluene + Acceptor <=> all-trans-zeta-Carotene + Reduced acceptor (R04787, EC 1.3.99.28, 1.3.99.29, 1.3.99.31). Catalysed by phytoene desaturase: crtI.
all-trans-zeta-Carotene <=> all-trans-Neurosporene. all-trans-zeta-Carotene + Reduced acceptor + Oxygen <=> all-trans-Neurosporene + 2 H2O + Acceptor (R04798, EC 1.3.99.26, 1.3.99.28, 1.3.99.31). Catalysed by phytoene desaturase: crtI.
all-trans-Neurosporene <=> Lycopene. all-trans-Neurosporene + Reduced acceptor + Oxygen <=> Lycopene + Acceptor + 2 H2O (R04800, EC 1.3.99.26, 1.3.99.31). Catalysed by phytoene desaturase: crtI.
Glutaryl-CoA <=> Crotonoyl-CoA. Glutaryl-CoA + Electron-transferring flavoprotein <=> Crotonoyl-CoA + Reduced electron-transferring flavoprotein + CO2 (R02488, EC 1.3.8.6). Catalysed by glutaryl-CoA dehydrogenase: gcdH (KQS_01045).
L-2-Aminoadipate 6-semialdehyde <=> L-2-Aminoadipate (R13037). Catalysed by L-aminoadipate-semialdehyde dehydrogenase: pcd (KQS_12970).
alpha-D-Glucose 6-phosphate <=> beta-D-Glucose 6-phosphate (R02739, EC 5.3.1.9). Catalysed by glucose-6-phosphate isomerase: pgi.
Uridine <=> alpha-D-Ribose 1-phosphate. Uridine + Orthophosphate <=> Uracil + alpha-D-Ribose 1-phosphate (R01876, EC 2.4.2.3). Catalysed by uridine phosphorylase: udp (KQS_06835).
Thiamin monophosphate <=> Thiamin diphosphate. ATP + Thiamin monophosphate <=> ADP + Thiamin diphosphate (R00617, EC 2.7.4.16). Catalysed by thiamine-monophosphate kinase: thiL (KQS_13370).
2-Methoxy-6-all-trans-polyprenyl-1,4-benzoquinol <=> 5-Methoxy-2-methyl-3-(all-trans-polyprenyl)benzene-1,4-diol. S-Adenosyl-L-methionine + 2-Methoxy-6-all-trans-polyprenyl-1,4-benzoquinol <=> S-Adenosyl-L-homocysteine + 5-Methoxy-2-methyl-3-(all-trans-polyprenyl)benzene-1,4-diol (R09737, EC 2.1.1.201). Catalysed by demethylmenaquinone methyltransferase / 2-methoxy-6-polyprenyl-1,4-benzoquinol methylase: ubiE.
UDP-glucose <=> UDP-glucuronate. UDP-glucose + H2O + 2 NAD+ <=> UDP-glucuronate + 2 NADH + 2 H+ (R00286, EC 1.1.1.22). Catalysed by UDPglucose 6-dehydrogenase: ugd (KQS_03275).
Phenylacetyl-CoA <=> 2-(1,2-Epoxy-1,2-dihydrophenyl)acetyl-CoA. Phenylacetyl-CoA + Oxygen + NADPH + H+ <=> 2-(1,2-Epoxy-1,2-dihydrophenyl)acetyl-CoA + H2O + NADP+ (R09838, EC 1.14.13.149). Catalysed by ring-1,2-phenylacetyl-CoA epoxidase subunit PaaE: paaE (KQS_13760).
(3S)-3-Hydroxyadipyl-CoA <=> 3-Oxoadipyl-CoA. (3S)-3-Hydroxyadipyl-CoA + NAD+ <=> 3-Oxoadipyl-CoA + NADH + H+ (R06941, EC 1.1.1.157). Catalysed by 3-hydroxybutyryl-CoA dehydrogenase: KQS_05605.
3-Oxoadipyl-CoA <=> Succinyl-CoA. Succinyl-CoA + Acetyl-CoA <=> CoA + 3-Oxoadipyl-CoA (R00829, EC 2.3.1.16). Catalysed by acetyl-CoA acyltransferase: KQS_04015.
3,4-Dihydroxy-L-phenylalanine <=> 4,5-seco-Dopa. 3,4-Dihydroxy-L-phenylalanine + Oxygen <=> 4,5-seco-Dopa (R08836, EC 1.13.11.-). Catalysed by 4,5-DOPA dioxygenase extradiol: KQS_03715.
Coproporphyrin III <=> Fe-coproporphyrin III. Fe-coproporphyrin III + 2 H+ <=> Coproporphyrin III + Fe2+ (R11329, EC 4.99.1.9). Catalysed by protoporphyrin/coproporphyrin ferrochelatase: hemH.
L-Leucine <=> 4-Methyl-2-oxopentanoate. L-Leucine + 2-Oxoglutarate <=> 4-Methyl-2-oxopentanoate + L-Glutamate (R01090, EC 2.6.1.42). Catalysed by branched-chain amino acid aminotransferase: ilvE, KQS_06180.
4-Methyl-2-oxopentanoate + Thiamin diphosphate <=> 3-Methyl-1-hydroxybutyl-ThPP + CO2 (R07601, EC 1.2.4.4). Catalysed by 2-oxoisovalerate dehydrogenase E1 component: bfmBA (KQS_06850).
3-Methyl-1-hydroxybutyl-ThPP + Enzyme N6-(lipoyl)lysine <=> [Dihydrolipoyllysine-residue (2-methylpropanoyl)transferase] S-(3-methylbutanoyl)dihydrolipoyllysine + Thiamin diphosphate (R07602, EC 1.2.4.4). Catalysed by 2-oxoisovalerate dehydrogenase E1 component: bfmBA.
3-Methylcrotonyl-CoA <=> 3-Methylglutaconyl-CoA. ATP + 3-Methylcrotonyl-CoA + HCO3- <=> ADP + Orthophosphate + 3-Methylglutaconyl-CoA (R04138, EC 6.4.1.4). Catalysed by 3-methylcrotonyl-CoA carboxylase beta subunit: KQS_05535.
